One subsystem of AGORA2 Blautia nov ERR1022294, a genome-scale metabolic model of Blautia nov ERR1022294, version 2.01: 133 reactions and 148 genes (part 2 of 2).

52. Transport of Glycylleucine by the Apical Pept1 Amino Acid Transporters
   Glycylleucine [extracellular space] + H+ [extracellular space] → Glycylleucine [cytosol] + H+ [cytosol]
   Genes: (ERR1022294.contigs.RAST.CDS.1062 or ERR1022294.contigs.RAST.CDS.564 or ERR1022294.contigs.RAST.CDS.435 or ERR1022294.contigs.RAST.CDS.399 or ERR1022294.contigs.RAST.CDS.2260 or ERR1022294.contigs.RAST.CDS.438 or ERR1022294.contigs.RAST.CDS.3043 or ERR1022294.contigs.RAST.CDS.3641) or (ERR1022294.contigs.RAST.CDS.3041 or ERR1022294.contigs.RAST.CDS.3639 or ERR1022294.contigs.RAST.CDS.2258 or ERR1022294.contigs.RAST.CDS.397 or ERR1022294.contigs.RAST.CDS.1064 or ERR1022294.contigs.RAST.CDS.440) or (ERR1022294.contigs.RAST.CDS.563 or ERR1022294.contigs.RAST.CDS.1061 or ERR1022294.contigs.RAST.CDS.3640 or ERR1022294.contigs.RAST.CDS.3042 or ERR1022294.contigs.RAST.CDS.434 or ERR1022294.contigs.RAST.CDS.2619 or ERR1022294.contigs.RAST.CDS.2259 or ERR1022294.contigs.RAST.CDS.437 or ERR1022294.contigs.RAST.CDS.398) or (ERR1022294.contigs.RAST.CDS.2261 or ERR1022294.contigs.RAST.CDS.395 or ERR1022294.contigs.RAST.CDS.3667 or ERR1022294.contigs.RAST.CDS.2618 or ERR1022294.contigs.RAST.CDS.1060 or ERR1022294.contigs.RAST.CDS.562 or ERR1022294.contigs.RAST.CDS.436 or ERR1022294.contigs.RAST.CDS.3039 or ERR1022294.contigs.RAST.CDS.3637 or ERR1022294.contigs.RAST.CDS.433)

53. Glycyl-L-methionine transport via ABC system
   ATP [cytosol] + Glycyl-L-methionine [extracellular space] + H2O [cytosol] → ADP [cytosol] + Glycyl-L-methionine [cytosol] + H+ [cytosol] + phosphate [cytosol]
   Genes: (ERR1022294.contigs.RAST.CDS.3043 or ERR1022294.contigs.RAST.CDS.2260 or ERR1022294.contigs.RAST.CDS.438 or ERR1022294.contigs.RAST.CDS.3641 or ERR1022294.contigs.RAST.CDS.1062 or ERR1022294.contigs.RAST.CDS.564 or ERR1022294.contigs.RAST.CDS.399 or ERR1022294.contigs.RAST.CDS.435) or (ERR1022294.contigs.RAST.CDS.3041 or ERR1022294.contigs.RAST.CDS.3639 or ERR1022294.contigs.RAST.CDS.2258 or ERR1022294.contigs.RAST.CDS.397 or ERR1022294.contigs.RAST.CDS.1064 or ERR1022294.contigs.RAST.CDS.440) or (ERR1022294.contigs.RAST.CDS.398 or ERR1022294.contigs.RAST.CDS.437 or ERR1022294.contigs.RAST.CDS.2619 or ERR1022294.contigs.RAST.CDS.2259 or ERR1022294.contigs.RAST.CDS.434 or ERR1022294.contigs.RAST.CDS.3640 or ERR1022294.contigs.RAST.CDS.3042 or ERR1022294.contigs.RAST.CDS.563 or ERR1022294.contigs.RAST.CDS.1061) or (ERR1022294.contigs.RAST.CDS.562 or ERR1022294.contigs.RAST.CDS.2618 or ERR1022294.contigs.RAST.CDS.1060 or ERR1022294.contigs.RAST.CDS.3667 or ERR1022294.contigs.RAST.CDS.395 or ERR1022294.contigs.RAST.CDS.2261 or ERR1022294.contigs.RAST.CDS.433 or ERR1022294.contigs.RAST.CDS.3637 or ERR1022294.contigs.RAST.CDS.3039 or ERR1022294.contigs.RAST.CDS.436)

54. Glycyl-L-phenylalanine transport via ABC system
   ATP [cytosol] + Glycylphenylalanine [extracellular space] + H2O [cytosol] → ADP [cytosol] + Glycylphenylalanine [cytosol] + H+ [cytosol] + phosphate [cytosol]
   Genes: (ERR1022294.contigs.RAST.CDS.438 or ERR1022294.contigs.RAST.CDS.2260 or ERR1022294.contigs.RAST.CDS.3043 or ERR1022294.contigs.RAST.CDS.3641 or ERR1022294.contigs.RAST.CDS.564 or ERR1022294.contigs.RAST.CDS.1062 or ERR1022294.contigs.RAST.CDS.435 or ERR1022294.contigs.RAST.CDS.399) or (ERR1022294.contigs.RAST.CDS.2258 or ERR1022294.contigs.RAST.CDS.397 or ERR1022294.contigs.RAST.CDS.3639 or ERR1022294.contigs.RAST.CDS.3041 or ERR1022294.contigs.RAST.CDS.1064 or ERR1022294.contigs.RAST.CDS.440) or (ERR1022294.contigs.RAST.CDS.398 or ERR1022294.contigs.RAST.CDS.2619 or ERR1022294.contigs.RAST.CDS.2259 or ERR1022294.contigs.RAST.CDS.437 or ERR1022294.contigs.RAST.CDS.1061 or ERR1022294.contigs.RAST.CDS.563 or ERR1022294.contigs.RAST.CDS.3042 or ERR1022294.contigs.RAST.CDS.3640 or ERR1022294.contigs.RAST.CDS.434) or (ERR1022294.contigs.RAST.CDS.562 or ERR1022294.contigs.RAST.CDS.1060 or ERR1022294.contigs.RAST.CDS.2618 or ERR1022294.contigs.RAST.CDS.3667 or ERR1022294.contigs.RAST.CDS.2261 or ERR1022294.contigs.RAST.CDS.395 or ERR1022294.contigs.RAST.CDS.433 or ERR1022294.contigs.RAST.CDS.3637 or ERR1022294.contigs.RAST.CDS.3039 or ERR1022294.contigs.RAST.CDS.436)

55. Glycyl-L-proline transport via ABC system
   ATP [cytosol] + Glycylproline [extracellular space] + H2O [cytosol] → ADP [cytosol] + Glycylproline [cytosol] + H+ [cytosol] + phosphate [cytosol]
   Genes: (ERR1022294.contigs.RAST.CDS.3043 or ERR1022294.contigs.RAST.CDS.2260 or ERR1022294.contigs.RAST.CDS.438 or ERR1022294.contigs.RAST.CDS.3641 or ERR1022294.contigs.RAST.CDS.1062 or ERR1022294.contigs.RAST.CDS.564 or ERR1022294.contigs.RAST.CDS.399 or ERR1022294.contigs.RAST.CDS.435) or (ERR1022294.contigs.RAST.CDS.440 or ERR1022294.contigs.RAST.CDS.1064 or ERR1022294.contigs.RAST.CDS.3639 or ERR1022294.contigs.RAST.CDS.3041 or ERR1022294.contigs.RAST.CDS.397 or ERR1022294.contigs.RAST.CDS.2258) or (ERR1022294.contigs.RAST.CDS.563 or ERR1022294.contigs.RAST.CDS.1061 or ERR1022294.contigs.RAST.CDS.3640 or ERR1022294.contigs.RAST.CDS.3042 or ERR1022294.contigs.RAST.CDS.434 or ERR1022294.contigs.RAST.CDS.398 or ERR1022294.contigs.RAST.CDS.2619 or ERR1022294.contigs.RAST.CDS.2259 or ERR1022294.contigs.RAST.CDS.437) or (ERR1022294.contigs.RAST.CDS.3667 or ERR1022294.contigs.RAST.CDS.395 or ERR1022294.contigs.RAST.CDS.2261 or ERR1022294.contigs.RAST.CDS.562 or ERR1022294.contigs.RAST.CDS.2618 or ERR1022294.contigs.RAST.CDS.1060 or ERR1022294.contigs.RAST.CDS.436 or ERR1022294.contigs.RAST.CDS.3637 or ERR1022294.contigs.RAST.CDS.433 or ERR1022294.contigs.RAST.CDS.3039)

56. Glycyl-L-tyrosine transport via ABC system
   ATP [cytosol] + Glycyl-L-tyrosine [extracellular space] + H2O [cytosol] → ADP [cytosol] + Glycyl-L-tyrosine [cytosol] + H+ [cytosol] + phosphate [cytosol]
   Genes: (ERR1022294.contigs.RAST.CDS.3641 or ERR1022294.contigs.RAST.CDS.3043 or ERR1022294.contigs.RAST.CDS.438 or ERR1022294.contigs.RAST.CDS.2260 or ERR1022294.contigs.RAST.CDS.399 or ERR1022294.contigs.RAST.CDS.435 or ERR1022294.contigs.RAST.CDS.564 or ERR1022294.contigs.RAST.CDS.1062) or (ERR1022294.contigs.RAST.CDS.2258 or ERR1022294.contigs.RAST.CDS.397 or ERR1022294.contigs.RAST.CDS.3639 or ERR1022294.contigs.RAST.CDS.3041 or ERR1022294.contigs.RAST.CDS.1064 or ERR1022294.contigs.RAST.CDS.440) or (ERR1022294.contigs.RAST.CDS.2619 or ERR1022294.contigs.RAST.CDS.2259 or ERR1022294.contigs.RAST.CDS.437 or ERR1022294.contigs.RAST.CDS.398 or ERR1022294.contigs.RAST.CDS.563 or ERR1022294.contigs.RAST.CDS.1061 or ERR1022294.contigs.RAST.CDS.3640 or ERR1022294.contigs.RAST.CDS.3042 or ERR1022294.contigs.RAST.CDS.434) or (ERR1022294.contigs.RAST.CDS.433 or ERR1022294.contigs.RAST.CDS.3637 or ERR1022294.contigs.RAST.CDS.3039 or ERR1022294.contigs.RAST.CDS.436 or ERR1022294.contigs.RAST.CDS.562 or ERR1022294.contigs.RAST.CDS.2618 or ERR1022294.contigs.RAST.CDS.1060 or ERR1022294.contigs.RAST.CDS.3667 or ERR1022294.contigs.RAST.CDS.395 or ERR1022294.contigs.RAST.CDS.2261)

57. H2O Transport via Diffusion
   H2O [extracellular space] ⇌ H2O [cytosol]

58. hydrogen transport
   Hydrogen [cytosol] ⇌ Hydrogen [extracellular space]

59. Heme transport via ABC system, EC 3.6.3.41
   ATP [cytosol] + H2O [cytosol] + Protoheme [extracellular space] → ADP [cytosol] + H+ [cytosol] + Protoheme [cytosol] + phosphate [cytosol]

60. hexanesulfonate transport via ABC system
   ATP [cytosol] + H2O [cytosol] + hexanesulfonate [extracellular space] → ADP [cytosol] + H+ [cytosol] + hexanesulfonate [cytosol] + phosphate [cytosol]
   Genes: unknown genes and ERR1022294.contigs.RAST.CDS.1488

61. Mercury (Hg+2) ABC transporter
   ATP [cytosol] + H2O [cytosol] + Hg2+ [cytosol] → ADP [cytosol] + H+ [cytosol] + Hg2+ [extracellular space] + phosphate [cytosol]
   Genes: ERR1022294.contigs.RAST.CDS.1925 or ERR1022294.contigs.RAST.CDS.1948 or ERR1022294.contigs.RAST.CDS.2758 or ERR1022294.contigs.RAST.CDS.414 or ERR1022294.contigs.RAST.CDS.1351

62. L-histidine transport via ABC system, EC 3.6.3.21
   ATP [cytosol] + H2O [cytosol] + L-histidine [extracellular space] → ADP [cytosol] + H+ [cytosol] + L-histidine [cytosol] + phosphate [cytosol]
   Genes: ERR1022294.contigs.RAST.CDS.935 or ERR1022294.contigs.RAST.CDS.322

63. Hypoxanthine Transport
   Hypoxanthine [extracellular space] ⇌ Hypoxanthine [cytosol]
   Genes: ERR1022294.contigs.RAST.CDS.1663

64. L-isoleucine transport via ABC system
   ATP [cytosol] + H2O [cytosol] + L-isoleucine [extracellular space] → ADP [cytosol] + H+ [cytosol] + L-isoleucine [cytosol] + phosphate [cytosol]
   Genes: ERR1022294.contigs.RAST.CDS.3533 or ERR1022294.contigs.RAST.CDS.3528 or ERR1022294.contigs.RAST.CDS.3531 or ERR1022294.contigs.RAST.CDS.3532 or ERR1022294.contigs.RAST.CDS.3530

65. L-isoleucine reversible transport via proton symport
   H+ [extracellular space] + L-isoleucine [extracellular space] ⇌ H+ [cytosol] + L-isoleucine [cytosol]
   Genes: ERR1022294.contigs.RAST.CDS.1469

66. isethionate transport via ABC system
   ATP [cytosol] + H2O [cytosol] + Isethionic acid [extracellular space] → ADP [cytosol] + H+ [cytosol] + Isethionic acid [cytosol] + phosphate [cytosol]
   Genes: ERR1022294.contigs.RAST.CDS.1488 and unknown genes

67. L-cysteate transport via ABC system
   L-cysteate(1-) [extracellular space] + ATP [cytosol] + H2O [cytosol] → L-cysteate(1-) [cytosol] + ADP [cytosol] + H+ [cytosol] + phosphate [cytosol]
   Genes: ERR1022294.contigs.RAST.CDS.1488 and unknown genes

68. L-leucine transport via ABC system
   ATP [cytosol] + H2O [cytosol] + L-leucine [extracellular space] → ADP [cytosol] + H+ [cytosol] + L-leucine [cytosol] + phosphate [cytosol]
   Genes: ERR1022294.contigs.RAST.CDS.3533 or ERR1022294.contigs.RAST.CDS.3528 or ERR1022294.contigs.RAST.CDS.3531 or ERR1022294.contigs.RAST.CDS.3532 or ERR1022294.contigs.RAST.CDS.3530

69. L-leucine reversible transport via proton symport
   H+ [extracellular space] + L-leucine [extracellular space] ⇌ H+ [cytosol] + L-leucine [cytosol]
   Genes: ERR1022294.contigs.RAST.CDS.1469

70. L-Lactate Reversible Transport via Proton Symport
   H+ [extracellular space] + L-lactate [extracellular space] ⇌ H+ [cytosol] + L-lactate [cytosol]

71. maltohexaose transport via ABC system
   ATP [cytosol] + H2O [cytosol] + Maltohexaose [extracellular space] → ADP [cytosol] + H+ [cytosol] + Maltohexaose [cytosol] + phosphate [cytosol]
   Genes: ERR1022294.contigs.RAST.CDS.573 or ERR1022294.contigs.RAST.CDS.3829

72. Maltotriose transport via ABC system, EC 3.6.3
   ATP [cytosol] + H2O [cytosol] + maltotriose [extracellular space] → ADP [cytosol] + H+ [cytosol] + maltotriose [cytosol] + phosphate [cytosol]
   Genes: (ERR1022294.contigs.RAST.CDS.573 or ERR1022294.contigs.RAST.CDS.3829) and unknown genes

73. maltose transport via ABC system, EC 3.6.3.19
   ATP [cytosol] + H2O [cytosol] + Maltose [extracellular space] → ADP [cytosol] + H+ [cytosol] + Maltose [cytosol] + phosphate [cytosol]
   Genes: ((ERR1022294.contigs.RAST.CDS.2074 or ERR1022294.contigs.RAST.CDS.542 or ERR1022294.contigs.RAST.CDS.799 or ERR1022294.contigs.RAST.CDS.628) and (ERR1022294.contigs.RAST.CDS.2072 or ERR1022294.contigs.RAST.CDS.626) and (ERR1022294.contigs.RAST.CDS.2073 or ERR1022294.contigs.RAST.CDS.627 or ERR1022294.contigs.RAST.CDS.541 or ERR1022294.contigs.RAST.CDS.800 or ERR1022294.contigs.RAST.CDS.3408)) or ERR1022294.contigs.RAST.CDS.2876 or ((ERR1022294.contigs.RAST.CDS.3829 or ERR1022294.contigs.RAST.CDS.573) and unknown genes

74. maltose transport via PEP:Pyr PTS
   Maltose [extracellular space] + Phosphoenolpyruvate [cytosol] → Maltose 6-phosphate [cytosol] + Pyruvate [cytosol]
   Genes: unknown genes and (ERR1022294.contigs.RAST.CDS.2850 or ERR1022294.contigs.RAST.CDS.857 or ERR1022294.contigs.RAST.CDS.1936)

75. D-mannose transport via PEP:Pyr PTS
   D-Mannose [extracellular space] + Phosphoenolpyruvate [cytosol] → D-Mannose 6-phosphate [cytosol] + Pyruvate [cytosol]
   Genes: unknown gene and (ERR1022294.contigs.RAST.CDS.857 or ERR1022294.contigs.RAST.CDS.2850 or ERR1022294.contigs.RAST.CDS.1936) and unknown genes

76. L-methionyl-L-alanine transport via ABC system
   ATP [cytosol] + H2O [cytosol] + L-methionyl-L-alanine [extracellular space] → ADP [cytosol] + H+ [cytosol] + L-methionyl-L-alanine [cytosol] + phosphate [cytosol]
   Genes: (ERR1022294.contigs.RAST.CDS.564 or ERR1022294.contigs.RAST.CDS.1062 or ERR1022294.contigs.RAST.CDS.435 or ERR1022294.contigs.RAST.CDS.399 or ERR1022294.contigs.RAST.CDS.438 or ERR1022294.contigs.RAST.CDS.2260 or ERR1022294.contigs.RAST.CDS.3043 or ERR1022294.contigs.RAST.CDS.3641) or (ERR1022294.contigs.RAST.CDS.440 or ERR1022294.contigs.RAST.CDS.1064 or ERR1022294.contigs.RAST.CDS.3041 or ERR1022294.contigs.RAST.CDS.3639 or ERR1022294.contigs.RAST.CDS.397 or ERR1022294.contigs.RAST.CDS.2258) or (ERR1022294.contigs.RAST.CDS.434 or ERR1022294.contigs.RAST.CDS.1061 or ERR1022294.contigs.RAST.CDS.563 or ERR1022294.contigs.RAST.CDS.3042 or ERR1022294.contigs.RAST.CDS.3640 or ERR1022294.contigs.RAST.CDS.398 or ERR1022294.contigs.RAST.CDS.2619 or ERR1022294.contigs.RAST.CDS.2259 or ERR1022294.contigs.RAST.CDS.437) or (ERR1022294.contigs.RAST.CDS.436 or ERR1022294.contigs.RAST.CDS.3637 or ERR1022294.contigs.RAST.CDS.433 or ERR1022294.contigs.RAST.CDS.3039 or ERR1022294.contigs.RAST.CDS.3667 or ERR1022294.contigs.RAST.CDS.395 or ERR1022294.contigs.RAST.CDS.2261 or ERR1022294.contigs.RAST.CDS.562 or ERR1022294.contigs.RAST.CDS.1060 or ERR1022294.contigs.RAST.CDS.2618)

77. D-methionine transport via ABC system
   ATP [cytosol] + H2O [cytosol] + D-Methionine [extracellular space] → ADP [cytosol] + H+ [cytosol] + D-Methionine [cytosol] + phosphate [cytosol]
   Genes: unknown gene and ERR1022294.contigs.RAST.CDS.3348 and ERR1022294.contigs.RAST.CDS.3347

78. L-methionine S-oxide transport via ABC system
   ATP [cytosol] + H2O [cytosol] + L-Methionine Sulfoxide [extracellular space] → ADP [cytosol] + H+ [cytosol] + L-Methionine Sulfoxide [cytosol] + phosphate [cytosol]
   Genes: unknown gene and ERR1022294.contigs.RAST.CDS.3348 and ERR1022294.contigs.RAST.CDS.3347

79. L-methionine R-oxide transport via ABC system
   ATP [cytosol] + H2O [cytosol] + L-methionine-R-sulfoxide [extracellular space] → ADP [cytosol] + H+ [cytosol] + L-methionine-R-sulfoxide [cytosol] + phosphate [cytosol]
   Genes: unknown gene and ERR1022294.contigs.RAST.CDS.3348 and ERR1022294.contigs.RAST.CDS.3347

80. L-methionine transport via ABC system
   ATP [cytosol] + H2O [cytosol] + L-methionine [extracellular space] → ADP [cytosol] + H+ [cytosol] + L-methionine [cytosol] + phosphate [cytosol]
   Genes: unknown gene and ERR1022294.contigs.RAST.CDS.3348 and ERR1022294.contigs.RAST.CDS.3347

81. Menaquinone secretion (menaquinone 7)
   Menaquinone 7 [extracellular space] → Menaquinone 7 [cytosol]

82. mannitol transport via PEP:Pyr PTS
   D-Mannitol [extracellular space] + Phosphoenolpyruvate [cytosol] → D-Mannitol 1-phosphate [cytosol] + Pyruvate [cytosol]
   Genes: unknown genes and (ERR1022294.contigs.RAST.CDS.1936 or ERR1022294.contigs.RAST.CDS.2850 or ERR1022294.contigs.RAST.CDS.857)

83. manganese transport in via proton symport
   H+ [extracellular space] + Mn2+ [extracellular space] → H+ [cytosol] + Mn2+ [cytosol]

84. molybdate transport via ABC system, EC 3.6.3.29
   ATP [cytosol] + H2O [cytosol] + Molybdate [extracellular space] → ADP [cytosol] + H+ [cytosol] + Molybdate [cytosol] + phosphate [cytosol]
   Genes: ERR1022294.contigs.RAST.CDS.2245

85. MOPS transport via ABC system
   ATP [cytosol] + H2O [cytosol] + 3-(n-Morpholino)Propanesulfonic Acid [extracellular space] → ADP [cytosol] + H+ [cytosol] + 3-(n-Morpholino)Propanesulfonic Acid [cytosol] + phosphate [cytosol]
   Genes: ERR1022294.contigs.RAST.CDS.1488 and unknown genes

86. methanesulfonate transport via ABC system (periplasm)
   ATP [cytosol] + H2O [cytosol] + methanesulfonate [extracellular space] → ADP [cytosol] + H+ [cytosol] + methanesulfonate [cytosol] + phosphate [cytosol]
   Genes: ERR1022294.contigs.RAST.CDS.1488 and unknown genes

87. Sodium Proton Antiporter (H:Na Is 1:1)
   H+ [extracellular space] + Sodium [cytosol] ⇌ H+ [cytosol] + Sodium [extracellular space]
   Genes: ERR1022294.contigs.RAST.CDS.1528 or (ERR1022294.contigs.RAST.CDS.1528 and unknown gene)

88. Transport of Ammonium ion, EC 3.2.1.18
   Ammonium [extracellular space] ⇌ Ammonium [cytosol]

89. nitrite transport in via proton symport, reversible
   H+ [extracellular space] + Nitrite [extracellular space] ⇌ H+ [cytosol] + Nitrite [cytosol]
   Genes: ERR1022294.contigs.RAST.CDS.1566

90. nitrate transport via ABC system
   ATP [cytosol] + H2O [cytosol] + Nitrate [extracellular space] → ADP [cytosol] + H+ [cytosol] + Nitrate [cytosol] + phosphate [cytosol]
   Genes: ERR1022294.contigs.RAST.CDS.1487

91. O2 transport in via diffusion
   O2 [extracellular space] → O2 [cytosol]

92. Octadecanoate transport via proton symport
   H+ [extracellular space] + octadecanoate (n-C18:0) [extracellular space] → H+ [cytosol] + octadecanoate (n-C18:0) [cytosol]

93. Lead (Pb+2) ABC transporter
   ATP [cytosol] + H2O [cytosol] + Lead [cytosol] → ADP [cytosol] + H+ [cytosol] + Lead [extracellular space] + phosphate [cytosol]
   Genes: ERR1022294.contigs.RAST.CDS.1351 or ERR1022294.contigs.RAST.CDS.414 or ERR1022294.contigs.RAST.CDS.2758 or ERR1022294.contigs.RAST.CDS.1948 or ERR1022294.contigs.RAST.CDS.1925

94. L-phenylalanine reversible transport via proton symport
   H+ [extracellular space] + L-phenylalanine [extracellular space] ⇌ H+ [cytosol] + L-phenylalanine [cytosol]

95. phosphate transport via ABC system, EC 3.6.3.27
   ATP [cytosol] + H2O [cytosol] + phosphate [extracellular space] → ADP [cytosol] + H+ [cytosol] + 2 phosphate [cytosol]
   Genes: ERR1022294.contigs.RAST.CDS.3648 and ERR1022294.contigs.RAST.CDS.3645 and ERR1022294.contigs.RAST.CDS.3647 and ERR1022294.contigs.RAST.CDS.3646

96. PIt7ir
   3 Sodium [extracellular space] + phosphate [extracellular space] → 3 Sodium [cytosol] + phosphate [cytosol]
   Genes: ERR1022294.contigs.RAST.CDS.2949 or ERR1022294.contigs.RAST.CDS.2709 or ERR1022294.contigs.RAST.CDS.2188

97. Pantothenate sodium symporter
   Sodium [extracellular space] + (R)-Pantothenate [extracellular space] → Sodium [cytosol] + (R)-Pantothenate [cytosol]

98. proline transporter
   Sodium [extracellular space] + L-proline [extracellular space] ⇌ Sodium [cytosol] + L-proline [cytosol]
   Genes: ERR1022294.contigs.RAST.CDS.2717

99. Putrescine-ABC transport, EC 3.6.3.31
   ATP [cytosol] + H2O [cytosol] + Putrescine [extracellular space] → ADP [cytosol] + H+ [cytosol] + phosphate [cytosol] + Putrescine [cytosol]
   Genes: unknown genes and ERR1022294.contigs.RAST.CDS.852 and unknown gene and (ERR1022294.contigs.RAST.CDS.851 or ERR1022294.contigs.RAST.CDS.854) and (ERR1022294.contigs.RAST.CDS.853 or ERR1022294.contigs.RAST.CDS.850) and (ERR1022294.contigs.RAST.CDS.856 or ERR1022294.contigs.RAST.CDS.855)

100. riboflavin transport in via proton symport reversible
   H+ [extracellular space] + Riboflavin [extracellular space] ⇌ H+ [cytosol] + Riboflavin [cytosol]
   Genes: ERR1022294.contigs.RAST.CDS.3118 or ERR1022294.contigs.RAST.CDS.341

101. salicin transport via PEP:Pyr PTS
   Phosphoenolpyruvate [cytosol] + Salicin [extracellular space] → Pyruvate [cytosol] + Salicin 6-phosphate [cytosol]
   Genes: unknown genes and (ERR1022294.contigs.RAST.CDS.1936 or ERR1022294.contigs.RAST.CDS.857 or ERR1022294.contigs.RAST.CDS.2850)

102. D sorbitol transport via PEPPyr PTS
   Phosphoenolpyruvate [cytosol] + D-glucitol [extracellular space] → Pyruvate [cytosol] + D-Sorbitol 6-phosphate [cytosol]
   Genes: (ERR1022294.contigs.RAST.CDS.1936 or ERR1022294.contigs.RAST.CDS.2850 or ERR1022294.contigs.RAST.CDS.857) and unknown genes

103. L-serine reversible transport via proton symport
   H+ [extracellular space] + L-serine [extracellular space] ⇌ H+ [cytosol] + L-serine [cytosol]

104. Siroheme transport via ABC system
   ATP [cytosol] + H2O [cytosol] + Siroheme [extracellular space] → ADP [cytosol] + H+ [cytosol] + phosphate [cytosol] + Siroheme [cytosol]

105. sulfate transport in via proton symport
   H+ [extracellular space] + sulfate [extracellular space] ⇌ H+ [cytosol] + sulfate [cytosol]

106. spermidine transport via ABC system, EC 3.6.3.31
   ATP [cytosol] + H2O [cytosol] + Spermidine [extracellular space] → ADP [cytosol] + H+ [cytosol] + phosphate [cytosol] + Spermidine [cytosol]
   Genes: (ERR1022294.contigs.RAST.CDS.854 or ERR1022294.contigs.RAST.CDS.851) and unknown genes and ERR1022294.contigs.RAST.CDS.852 and (ERR1022294.contigs.RAST.CDS.850 or ERR1022294.contigs.RAST.CDS.853) and (ERR1022294.contigs.RAST.CDS.855 or ERR1022294.contigs.RAST.CDS.856)

107. succinate transport via proton symport
   H+ [extracellular space] + Succinate [extracellular space] ⇌ H+ [cytosol] + Succinate [cytosol]

108. sucrose transport via PEP:Pyr PTS, EC 2.7.1.69
   Phosphoenolpyruvate [cytosol] + Sucrose [extracellular space] → Pyruvate [cytosol] + Sucrose 6-phosphate [cytosol]
   Genes: (ERR1022294.contigs.RAST.CDS.1936 or ERR1022294.contigs.RAST.CDS.2850 or ERR1022294.contigs.RAST.CDS.857) and unknown genes

109. sulfoacetate transport via ABC system
   ATP [cytosol] + H2O [cytosol] + sulfoacetate [extracellular space] → ADP [cytosol] + H+ [cytosol] + phosphate [cytosol] + sulfoacetate [cytosol]
   Genes: ERR1022294.contigs.RAST.CDS.1488 and unknown genes

110. taurine transport via ABC system, EC 3.6.3.36
   ATP [cytosol] + H2O [cytosol] + Taurine [extracellular space] → ADP [cytosol] + H+ [cytosol] + phosphate [cytosol] + Taurine [cytosol]
   Genes: (ERR1022294.contigs.RAST.CDS.1488 and unknown genes or ERR1022294.contigs.RAST.CDS.1487

111. thiamine transport via ABC system
   ATP [cytosol] + H2O [cytosol] + Thiamin [extracellular space] → ADP [cytosol] + H+ [cytosol] + phosphate [cytosol] + Thiamin [cytosol]

112. trehalose transport via PEP:Pyr PTS, EC 2.7.1.69
   Phosphoenolpyruvate [cytosol] + Trehalose [extracellular space] → Pyruvate [cytosol] + alpha,alpha-Trehalose 6-phosphate [cytosol]
   Genes: unknown gene and (ERR1022294.contigs.RAST.CDS.857 or ERR1022294.contigs.RAST.CDS.2850 or ERR1022294.contigs.RAST.CDS.1936) and unknown genes

113. Tetradecanoate transport via proton symport
   H+ [extracellular space] + tetradecanoate (n-C14:0) [extracellular space] → H+ [cytosol] + tetradecanoate (n-C14:0) [cytosol]

114. L-tyrosine reversible transport via proton symport
   H+ [extracellular space] + L-tyrosine [extracellular space] ⇌ H+ [cytosol] + L-tyrosine [cytosol]

115. uracil transport in via proton symport
   H+ [extracellular space] + uracil [extracellular space] → H+ [cytosol] + uracil [cytosol]
   Genes: ERR1022294.contigs.RAST.CDS.1248

116. Urea Transport via Facilitate Diffusion
   Urea [extracellular space] ⇌ Urea [cytosol]
   Genes: ERR1022294.contigs.RAST.CDS.3657

117. L-valine transport via ABC system
   ATP [cytosol] + H2O [cytosol] + L-valine [extracellular space] → ADP [cytosol] + H+ [cytosol] + phosphate [cytosol] + L-valine [cytosol]
   Genes: ERR1022294.contigs.RAST.CDS.3533 or ERR1022294.contigs.RAST.CDS.3528 or ERR1022294.contigs.RAST.CDS.3531 or ERR1022294.contigs.RAST.CDS.3532 or ERR1022294.contigs.RAST.CDS.3530

118. L-valine reversible transport via proton symport
   H+ [extracellular space] + L-valine [extracellular space] ⇌ H+ [cytosol] + L-valine [cytosol]
   Genes: ERR1022294.contigs.RAST.CDS.1469

119. xanthine transport in via proton symport
   H+ [extracellular space] + Xanthine [extracellular space] → H+ [cytosol] + Xanthine [cytosol]
   Genes: ERR1022294.contigs.RAST.CDS.581

120. D-xylose transport via ABC system
   ATP [cytosol] + H2O [cytosol] + aldehydo-D-xylose [extracellular space] → ADP [cytosol] + H+ [cytosol] + phosphate [cytosol] + aldehydo-D-xylose [cytosol]
   Genes: unknown gene and ERR1022294.contigs.RAST.CDS.2935 and unknown gene

121. D-Xylose Reversible Transport
   aldehydo-D-xylose [extracellular space] ⇌ aldehydo-D-xylose [cytosol]
   Genes: ERR1022294.contigs.RAST.CDS.2765 or ERR1022294.contigs.RAST.CDS.2766 or ERR1022294.contigs.RAST.CDS.3387 or ERR1022294.contigs.RAST.CDS.231 or ERR1022294.contigs.RAST.CDS.810

122. zinc transport via ABC system, EC 3.6.3.5
   ATP [cytosol] + H2O [cytosol] + Zinc [extracellular space] → ADP [cytosol] + H+ [cytosol] + phosphate [cytosol] + Zinc [cytosol]
   Genes: ERR1022294.contigs.RAST.CDS.2667 and ERR1022294.contigs.RAST.CDS.2668 and ERR1022294.contigs.RAST.CDS.2666

123. Major Facilitator (Mfs) Tcdb:2.A.18.6.3
   L-glutamate [extracellular space] + Sodium [extracellular space] → L-glutamate [cytosol] + Sodium [cytosol]
   Genes: ERR1022294.contigs.RAST.CDS.1597 or ERR1022294.contigs.RAST.CDS.1516

124. Y+Lat2 Utilized Transport
   L-arginine [extracellular space] + Ornithine [cytosol] ⇌ L-arginine [cytosol] + Ornithine [extracellular space]
   Genes: ERR1022294.contigs.RAST.CDS.3781 or ERR1022294.contigs.RAST.CDS.1921

125. Major Facilitator(MFS) TCDB:2.A.1.14.6
   Chloride [extracellular space] ⇌ Chloride [cytosol]
   Genes: ERR1022294.contigs.RAST.CDS.1662

126. Copper transport via ABC system, EC 3.6.3.4
   ATP [cytosol] + Cu2+ [extracellular space] + H2O [cytosol] → ADP [cytosol] + Cu2+ [cytosol] + H+ [cytosol] + phosphate [cytosol]
   Genes: ERR1022294.contigs.RAST.CDS.1351 or ERR1022294.contigs.RAST.CDS.1948 or ERR1022294.contigs.RAST.CDS.2758 or ERR1022294.contigs.RAST.CDS.1925 or ERR1022294.contigs.RAST.CDS.414

127. Copper export via ATPase, EC 3.6.3, 3.6.3.4
   ATP [cytosol] + Cu2+ [cytosol] + H2O [cytosol] → ADP [cytosol] + Cu2+ [extracellular space] + H+ [cytosol] + phosphate [cytosol]
   Genes: ERR1022294.contigs.RAST.CDS.414 or ERR1022294.contigs.RAST.CDS.2758 or ERR1022294.contigs.RAST.CDS.1948 or ERR1022294.contigs.RAST.CDS.1925 or ERR1022294.contigs.RAST.CDS.1351

128. potassium transport via uniport reversible (facilitated diffusion)
   potassium [extracellular space] ⇌ potassium [cytosol]

129. potassium proton antiporter irreversible
   H+ [extracellular space] + potassium [cytosol] → H+ [cytosol] + potassium [extracellular space]
   Genes: (ERR1022294.contigs.RAST.CDS.2081 or ERR1022294.contigs.RAST.CDS.1867) or ERR1022294.contigs.RAST.CDS.649 or (ERR1022294.contigs.RAST.CDS.648 or ERR1022294.contigs.RAST.CDS.1868 or ERR1022294.contigs.RAST.CDS.2082)

130. magnesium transport via ABC system, EC 3.6.3.2
   ATP [cytosol] + H2O [cytosol] + magnesium [extracellular space] → ADP [cytosol] + H+ [cytosol] + magnesium [cytosol] + phosphate [cytosol]

131. magnesium transport in/out via permease (no H+)
   magnesium [cytosol] ⇌ magnesium [extracellular space]
   Genes: ERR1022294.contigs.RAST.CDS.2478

132. D-ribose transport out via ABC system
   ATP [cytosol] + H2O [cytosol] + D-ribose [cytosol] → ADP [cytosol] + H+ [cytosol] + phosphate [cytosol] + D-ribose [extracellular space]
   Genes: ERR1022294.contigs.RAST.CDS.1894 and (ERR1022294.contigs.RAST.CDS.3617 or ERR1022294.contigs.RAST.CDS.1893 or ERR1022294.contigs.RAST.CDS.2652 or ERR1022294.contigs.RAST.CDS.303 or ERR1022294.contigs.RAST.CDS.3609 or ERR1022294.contigs.RAST.CDS.2931) and (ERR1022294.contigs.RAST.CDS.3616 or ERR1022294.contigs.RAST.CDS.1892 or ERR1022294.contigs.RAST.CDS.304) and (ERR1022294.contigs.RAST.CDS.1890 or ERR1022294.contigs.RAST.CDS.302)

133. D-ribose transport via ABC system, EC 3.6.3.17
   ATP [cytosol] + H2O [cytosol] + D-ribose [extracellular space] → ADP [cytosol] + H+ [cytosol] + phosphate [cytosol] + D-ribose [cytosol]
   Genes: (ERR1022294.contigs.RAST.CDS.2931 or ERR1022294.contigs.RAST.CDS.303 or ERR1022294.contigs.RAST.CDS.3609 or ERR1022294.contigs.RAST.CDS.2652 or ERR1022294.contigs.RAST.CDS.1893 or ERR1022294.contigs.RAST.CDS.3617) and (ERR1022294.contigs.RAST.CDS.1892 or ERR1022294.contigs.RAST.CDS.3616 or ERR1022294.contigs.RAST.CDS.304) and (ERR1022294.contigs.RAST.CDS.302 or ERR1022294.contigs.RAST.CDS.1890) and ERR1022294.contigs.RAST.CDS.1894

Subsystem: Transport, extracellular